Pathway: Lysine degradation - Paenibacillus sp. S02
KEGG pathway pasz00310
Organism: Paenibacillus sp. S02 (Prokaryotes > Bacteria > Bacilli > Paenibacillus)
The steps and any description are KEGG's general ones. This genome's genes are matched to them by orthology.
Only part of this genome's gene assignments is listed here.
Class: Metabolism > Amino acid metabolism

Reactions
Acetoacetyl-CoA => Acetyl-CoA. 2 Acetyl-CoA <=> CoA + Acetoacetyl-CoA (R00238, EC 2.3.1.9). Catalysed by acetyl-CoA C-acetyltransferase: thlA (KAI36_01250).
[Dihydrolipoyllysine-residue succinyltransferase] S-glutaryldihydrolipoyllysine => Glutaryl-CoA. Glutaryl-CoA + Enzyme N6-(dihydrolipoyl)lysine <=> CoA + [Dihydrolipoyllysine-residue succinyltransferase] S-glutaryldihydrolipoyllysine (R02571, EC 2.3.1.61). Catalysed by 2-oxoglutarate dehydrogenase E2 component (dihydrolipoamide succinyltransferase): odhB_1 (KAI36_01455).
Enzyme N6-(dihydrolipoyl)lysine => Enzyme N6-(lipoyl)lysine. Enzyme N6-(dihydrolipoyl)lysine + NAD+ <=> Enzyme N6-(lipoyl)lysine + NADH + H+ (R07618, EC 1.8.1.4). Catalysed by dihydrolipoyl dehydrogenase: pdhD_1 (KAI36_01730), pdhD_2 (KAI36_02885), lpd (KAI36_03174).
Acetoacetate + Butanoyl-CoA => Acetoacetyl-CoA. Butanoyl-CoA + Acetoacetate <=> Butanoic acid + Acetoacetyl-CoA (R01365, EC 2.8.3.9). Catalysed by acetate CoA/acetoacetate CoA-transferase alpha subunit: atoD (KAI36_01248); acetate CoA/acetoacetate CoA-transferase beta subunit: ctfB (KAI36_01247).
4-Trimethylammoniobutanal => 4-Trimethylammoniobutanoate. 4-Trimethylammoniobutanal + NAD+ + H2O <=> 4-Trimethylammoniobutanoate + NADH + H+ (R03283, EC 1.2.1.3). Catalysed by aldehyde dehydrogenase (NAD+): betB (KAI36_00079).
